iEco1288_CFT073 (cslavenc/allofbiologyateth): Histidine Metabolism
Organism: an organism or community that the file does not name
10 reactions and 9 genes.

- alpha-D-Ribose 5-phosphate + ATP <=> H+ + AMP + 5-Phospho-alpha-D-ribose 1-diphosphate in the cytosol. phosphoribosylpyrophosphate synthetase (EC 2.7.6.1), encoded by c1665.
- 5-Phospho-alpha-D-ribose 1-diphosphate + ATP => Diphosphate + 1-(5-Phosphoribosyl)-ATP in the cytosol. ATP phosphoribosyltransferase (EC 2.4.2.17), encoded by c2546.
- 1-(5-Phosphoribosyl)-ATP + H2O => H+ + 1-(5-Phosphoribosyl)-AMP + Diphosphate in the cytosol. phosphoribosyl-ATP pyrophosphatase (EC 3.6.1.31), encoded by c2553.
- 1-(5-Phosphoribosyl)-AMP + H2O => 1-(5-Phosphoribosyl)-5-((5-phosphoribosylamino)methylideneamino)imidazole-4-carboxamide in the cytosol. phosphoribosyl-AMP cyclohydrolase (EC 3.5.4.19), encoded by c2553.
- 1-(5-Phosphoribosyl)-5-((5-phosphoribosylamino)methylideneamino)imidazole-4-carboxamide <=> 5-((5-phospho-1-deoxyribulos-1-ylamino)methylideneamino)-1-(5-phosphoribosyl)imidazole-4-carboxamide in the cytosol. 1-(5-phosphoribosyl)-5-[(5-phosphoribosylamino)methylideneamino)imidazole-4-carboxamide isomerase (EC 5.3.1.16), encoded by c2551.
- L-Glutamine + 5-((5-phospho-1-deoxyribulos-1-ylamino)methylideneamino)-1-(5-phosphoribosyl)imidazole-4-carboxamide => 5-Amino-1-(5-Phospho-D-ribosyl)imidazole-4-carboxamide + H+ + D-erythro-1-(Imidazol-4-yl)glycerol 3-phosphate + L-Glutamate in the cytosol. Imidazole-glycerol-3-phosphate synthase, encoded by c2550 and c2552.
- D-erythro-1-(Imidazol-4-yl)glycerol 3-phosphate => 3-(Imidazol-4-yl)-2-oxopropyl phosphate + H2O in the cytosol. imidazoleglycerol-phosphate dehydratase (EC 4.2.1.19), encoded by c2549.
- 3-(Imidazol-4-yl)-2-oxopropyl phosphate + L-Glutamate => 2-Oxoglutarate + L-Histidinol phosphate in the cytosol. histidinol-phosphate transaminase (EC 2.6.1.9), encoded by c2548.
- H2O + L-Histidinol phosphate => L-Histidinol + Phosphate in the cytosol. histidinol-phosphatase (EC 3.1.3.15), encoded by c2549.
- L-Histidinol + H2O + 2 Nicotinamide adenine dinucleotide => 3 H+ + 2 Nicotinamide adenine dinucleotide - reduced + L-Histidine in the cytosol. histidinol dehydrogenase (EC 1.1.1.23), encoded by c2547.